Glycolysis / Gluconeogenesis in Lacticaseibacillus rhamnosus
Subsystem of Lactobacillus rhamnosus strain Lr073 (Tjmoutinho/Lactobacillus), a genome-scale metabolic model of Lacticaseibacillus rhamnosus. It holds 23 reactions and 47 genes.
The model file names no subsystems; reactions are grouped by the subsystem or pathway that their identifiers have in BiGG, VMH, KEGG or MetaCyc, so a group may be only a fragment of its pathway.

1. ATP:oxaloacetate carboxy-lyase (transphosphorylating;phosphoenolpyruvate-forming), EC 4.1.1.49
   ATP + Oxaloacetate → ADP + CO2 + Phosphoenolpyruvate  (cytosol)
   Genes: 47715__SBML_DOT[SBML_DOT__peg_._2078

2. ITP:oxaloacetate carboxy-lyase (adding ITP; phosphoenolpyruvate-forming), EC 4.1.1.32
   Oxaloacetate + ITP ⇌ CO2 + Phosphoenolpyruvate + IDP  (cytosol)
   Genes: 47715__SBML_DOT[SBML_DOT__peg_._2477 or 47715__SBML_DOT[SBML_DOT__peg_._852

3. ATP:pyruvate 2-O-phosphotransferase, EC 2.7.1.40
   ATP + Pyruvate ⇌ ADP + Phosphoenolpyruvate + H+  (cytosol)
   Genes: 47715__SBML_DOT[SBML_DOT__peg_._702 or 47715__SBML_DOT[SBML_DOT__peg_._849

4. 2-phospho-D-glycerate hydro-lyase (phosphoenolpyruvate-forming), EC 4.2.1.11
   2-Phospho-D-glycerate ⇌ H2O + Phosphoenolpyruvate  (cytosol)
   Genes: 47715__SBML_DOT[SBML_DOT__peg_._2006 or 47715__SBML_DOT[SBML_DOT__peg_._527

5. Salicin 6-phosphate glucohydrolase, EC 3.2.1.86
   H2O + Salicin-6P → beta-D-Glucose 6-phosphate + Saligenin  (cytosol)
   Genes: (47715__SBML_DOT[SBML_DOT__peg_._1382 or 47715__SBML_DOT[SBML_DOT__peg_._145 or 47715__SBML_DOT[SBML_DOT__peg_._1484 or 47715__SBML_DOT[SBML_DOT__peg_._1613 or 47715__SBML_DOT[SBML_DOT__peg_._2476 or 47715__SBML_DOT[SBML_DOT__peg_._2736 or 47715__SBML_DOT[SBML_DOT__peg_._3012 or 47715__SBML_DOT[SBML_DOT__peg_._507 or 47715__SBML_DOT[SBML_DOT__peg_._570) or (47715__SBML_DOT[SBML_DOT__peg_._1382 or 47715__SBML_DOT[SBML_DOT__peg_._145 or 47715__SBML_DOT[SBML_DOT__peg_._1484 or 47715__SBML_DOT[SBML_DOT__peg_._1613 or 47715__SBML_DOT[SBML_DOT__peg_._2476 or 47715__SBML_DOT[SBML_DOT__peg_._2736 or 47715__SBML_DOT[SBML_DOT__peg_._3012 or 47715__SBML_DOT[SBML_DOT__peg_._507 or 47715__SBML_DOT[SBML_DOT__peg_._570)

6. beta-D-Glucose 6-phosphate ketol-isomerase, EC 5.3.1.9
   beta-D-Glucose 6-phosphate ⇌ D-fructose-6-phosphate  (cytosol)
   Genes: 47715__SBML_DOT[SBML_DOT__peg_._2939

7. ATP:beta-D-glucose 6-phosphotransferase, EC 2.7.1.1, 2.7.1.2
   ATP + beta-D-Glucose ⇌ ADP + H+ + beta-D-Glucose 6-phosphate  (cytosol)
   Genes: 47715__SBML_DOT[SBML_DOT__peg_._2374

8. alpha-D-Glucose 6-phosphate ketol-isomerase, EC 5.1.3.15, 5.3.1.9
   D-glucose-6-phosphate ⇌ beta-D-Glucose 6-phosphate  (cytosol)
   Genes: 47715__SBML_DOT[SBML_DOT__peg_._2939

9. D-Glyceraldehyde-3-phosphate:NAD+ oxidoreductase(phosphorylating), EC 1.2.1.12, 1.2.1.59
   NAD + Phosphate + Glyceraldehyde3-phosphate ⇌ NADH + H+ + 1,3-Bisphospho-D-glycerate  (cytosol)
   Genes: 47715__SBML_DOT[SBML_DOT__peg_._530

10. ATP:3-phospho-D-glycerate 1-phosphotransferase, EC 2.7.2.3
   ATP + 3-Phosphoglycerate ⇌ ADP + 1,3-Bisphospho-D-glycerate  (cytosol)
   Genes: 47715__SBML_DOT[SBML_DOT__peg_._529

11. 3-phospho-D-glycerate 1,2-phosphomutase, EC 5.4.2.1, 5.4.2.4
   H+ + 1,3-Bisphospho-D-glycerate ⇌ DPG  (cytosol)
   Genes: 47715__SBML_DOT[SBML_DOT__peg_._1240

12. GTP:oxaloacetate carboxy-lyase (adding GTP;phosphoenolpyruvate-forming), EC 4.1.1.32
   Oxaloacetate + GTP → CO2 + GDP + Phosphoenolpyruvate  (cytosol)
   Genes: 47715__SBML_DOT[SBML_DOT__peg_._2477 or 47715__SBML_DOT[SBML_DOT__peg_._852

13. (S)-Lactate:NAD+ oxidoreductase, EC 1.1.1.27
   NAD + L-Lactate ⇌ NADH + Pyruvate + H+  (cytosol)
   Genes: (47715__SBML_DOT[SBML_DOT__peg_._3126 or 47715__SBML_DOT[SBML_DOT__peg_._3236 or 47715__SBML_DOT[SBML_DOT__peg_._3384 or 47715__SBML_DOT[SBML_DOT__peg_._902) or (47715__SBML_DOT[SBML_DOT__peg_._3126 or 47715__SBML_DOT[SBML_DOT__peg_._3236 or 47715__SBML_DOT[SBML_DOT__peg_._3384 or 47715__SBML_DOT[SBML_DOT__peg_._902)

14. pyruvate:thiamin diphosphate acetaldehydetransferase (decarboxylating), EC 1.2.4.1, 2.2.1.6, 4.1.1.1
   Pyruvate + TPP + H+ → CO2 + 2-Hydroxyethyl-ThPP  (cytosol)
   Genes: (47715__SBML_DOT[SBML_DOT__peg_._2008 or 47715__SBML_DOT[SBML_DOT__peg_._2009 or 47715__SBML_DOT[SBML_DOT__peg_._2317 or 47715__SBML_DOT[SBML_DOT__peg_._2318) or ((47715__SBML_DOT[SBML_DOT__peg_._3303 or 47715__SBML_DOT[SBML_DOT__peg_._404) and 47715__SBML_DOT[SBML_DOT__peg_._3302)

15. 2-(alpha-Hydroxyethyl)thiamine diphosphate:lipoamide, EC 1.2.4.1
   Lipoamide + 2-Hydroxyethyl-ThPP ⇌ TPP + S-Acetyldihydrolipoamide  (cytosol)
   Genes: (47715__SBML_DOT[SBML_DOT__peg_._3303 or 47715__SBML_DOT[SBML_DOT__peg_._404) and 47715__SBML_DOT[SBML_DOT__peg_._3302

16. acetyl-CoA:enzyme N6-(dihydrolipoyl)lysine S-acetyltransferase, EC 2.3.1.12
   Acetyl-CoA + Dihydrolipoamide ⇌ CoA + S-Acetyldihydrolipoamide  (cytosol)
   Genes: 47715__SBML_DOT[SBML_DOT__peg_._2772 or 47715__SBML_DOT[SBML_DOT__peg_._2773

17. D-glyceraldehyde-3-phosphate aldose-ketose-isomerase, EC 5.3.1.1
   Glyceraldehyde3-phosphate ⇌ Glycerone-phosphate  (cytosol)
   Genes: 47715__SBML_DOT[SBML_DOT__peg_._203 or 47715__SBML_DOT[SBML_DOT__peg_._528

18. D-Glucose-1-phosphate:D-glucose-1-phosphate 6-phosphotransferase, EC 2.7.1.41
   2 H+ + 2 Glucose-1-phosphate ⇌ D-Glucose + alpha-D-glucose-1,6-biphosphate  (cytosol)
   Genes: 47715__SBML_DOT[SBML_DOT__peg_._2801 or 47715__SBML_DOT[SBML_DOT__peg_._3455

19. D-glucose 1-epimerase, EC 5.1.3.3
   D-Glucose ⇌ beta-D-Glucose  (cytosol)
   Genes: 47715__SBML_DOT[SBML_DOT__peg_._2446 or 47715__SBML_DOT[SBML_DOT__peg_._769

20. Arbutin 6-phosphate glucohydrolase, EC 3.2.1.86
   H2O + Arbutin-6P → Quinol + beta-D-Glucose 6-phosphate  (cytosol)
   Genes: (47715__SBML_DOT[SBML_DOT__peg_._1382 or 47715__SBML_DOT[SBML_DOT__peg_._145 or 47715__SBML_DOT[SBML_DOT__peg_._1484 or 47715__SBML_DOT[SBML_DOT__peg_._1613 or 47715__SBML_DOT[SBML_DOT__peg_._2476 or 47715__SBML_DOT[SBML_DOT__peg_._2736 or 47715__SBML_DOT[SBML_DOT__peg_._3012 or 47715__SBML_DOT[SBML_DOT__peg_._507 or 47715__SBML_DOT[SBML_DOT__peg_._570) or (47715__SBML_DOT[SBML_DOT__peg_._1382 or 47715__SBML_DOT[SBML_DOT__peg_._145 or 47715__SBML_DOT[SBML_DOT__peg_._1484 or 47715__SBML_DOT[SBML_DOT__peg_._1613 or 47715__SBML_DOT[SBML_DOT__peg_._2476 or 47715__SBML_DOT[SBML_DOT__peg_._2736 or 47715__SBML_DOT[SBML_DOT__peg_._3012 or 47715__SBML_DOT[SBML_DOT__peg_._507 or 47715__SBML_DOT[SBML_DOT__peg_._570)

21. 2-Phospho-D-glycerate 2,3-phosphomutase, EC 5.4.2.1, 5.4.2.11, 5.4.2.12
   2-Phospho-D-glycerate ⇌ 3-Phosphoglycerate  (cytosol)
   Genes: 47715__SBML_DOT[SBML_DOT__peg_._1768 or 47715__SBML_DOT[SBML_DOT__peg_._2205 or 47715__SBML_DOT[SBML_DOT__peg_._2206

22. Ethanol:NAD+ oxidoreductase, EC 1.1.1.1, 1.1.1.71
   NAD + Ethanol ⇌ NADH + H+ + Acetaldehyde  (cytosol)
   Genes: (47715__SBML_DOT[SBML_DOT__peg_._2777 or 47715__SBML_DOT[SBML_DOT__peg_._2778 or 47715__SBML_DOT[SBML_DOT__peg_._3435) or (47715__SBML_DOT[SBML_DOT__peg_._2777 or 47715__SBML_DOT[SBML_DOT__peg_._2778 or 47715__SBML_DOT[SBML_DOT__peg_._3435)

23. alpha-D-Glucose 1-phosphate 1,6-phosphomutase, EC 5.4.2.2, 5.4.2.5
   Glucose-1-phosphate ⇌ D-glucose-6-phosphate  (cytosol)
   Genes: 47715__SBML_DOT[SBML_DOT__peg_._2837